Tyrosine metabolism in Roseburia nov ERR1022344
Subsystem of AGORA2 Roseburia nov ERR1022344, a genome-scale metabolic model of Roseburia nov ERR1022344, version 2.01. It holds 3 reactions and 7 genes.

- NAD+ + Prephenate => 3-(4-hydroxyphenyl)pyruvate + CO2 + NADH in the cytosol. prephenate dehydrogenase (EC 1.3.1.12), encoded by ERR1022344.contigs.RAST.CDS.1580. MetaNetX MNXR4402.
- 2-Oxoglutarate + L-tyrosine <=> 3-(4-hydroxyphenyl)pyruvate + L-glutamate in the cytosol. Tyrosine Transaminase (EC 2.6.1.1, 2.6.1.5, 2.6.1.57, 2.6.1.9), encoded by (ERR1022344.contigs.RAST.CDS.152 or ERR1022344.contigs.RAST.CDS.1354 or ERR1022344.contigs.RAST.CDS.271 or ERR1022344.contigs.RAST.CDS.1186) or ERR1022344.contigs.RAST.CDS.1354 or (unknown gene and (ERR1022344.contigs.RAST.CDS.693 or ERR1022344.contigs.RAST.CDS.1353)). KEGG R00734; MetaNetX MNXR105000.
- NADP+ + Prephenate => 3-(4-hydroxyphenyl)pyruvate + CO2 + NADPH in the cytosol. PrephenateNADP+ oxidoreductase(decarboxylating) (EC 1.3.1.13), encoded by ERR1022344.contigs.RAST.CDS.1580. MetaNetX MNXR4403.